Starch and sucrose metabolism in Filifactor alocis ATCC 35896
Subsystem of 546269.21 (emmamglass/ProbioticsAndWomensHealth), a genome-scale metabolic model of Filifactor alocis ATCC 35896. It holds 6 reactions and 2 genes.
The model file names no subsystems; reactions are grouped by the subsystem or pathway that their identifiers have in BiGG, VMH, KEGG or MetaCyc, so a group may be only a fragment of its pathway.
Identifiers like noa:BKM31_32915 are KEGG genes, often of other species, which seem to stand in for this genome's matching genes.

- D-Glucoside + H2O <=> ROH + D-Glucose in the cytosol. D-Glucoside glucohydrolase (EC 3.2.1.21), encoded by noa:BKM31_32915.
- Cellohexaose + H2O <=> Cellopentaose + D-Glucose in the cytosol. 1,4-beta-D-Glucan glucohydrolase (EC 3.2.1.74), no gene assigned.
- Celloheptaose + H2O <=> Cellohexaose + D-Glucose in the cytosol. 1,4-beta-D-Glucan glucohydrolase (EC 3.2.1.74), no gene assigned.
- Cellopentaose + H2O <=> Cellotetraose + D-Glucose in the cytosol. 1,4-beta-D-Glucan glucohydrolase (EC 3.2.1.74), no gene assigned.
- CELB + H2O <=> 2 beta-D-Glucose in the cytosol. Cellobiose Glucohydrolase (EC 3.2.1.21), encoded by noa:BKM31_32915.
- FRUCTOSE + ATP <=> ADP + H+ + 6-O-phosphonato-beta-D-fructofuranose in the cytosol. Hexokinase (EC 2.7.1.1, 2.7.1.4), encoded by cthm:CFE_0367.

Genes: noa:BKM31_32915, cthm:CFE_0367